# Probable phospholipid-transporting ATPase IG (gene ATP11C, UniProt Q8NB49, HMDBP01131); also called ATPase IQ, ATPase class VI type 11C (part 22 of 22)

Organism: Homo sapiens

## Associated metabolites
PA(i-15:0/6 keto-PGF1alpha); PA(i-15:0/LTE4); PA(i-15:0/PGD1); PA(i-15:0/PGD2); PA(i-15:0/PGE1); PA(i-15:0/PGE2); PA(i-15:0/PGF1alpha); PA(i-15:0/PGF2alpha); PA(i-15:0/PGJ2); PA(i-15:0/TXB2); PA(i-16:0/18:1(12Z)-2OH(9,10)); PA(i-16:0/18:1(12Z)-O(9S,10R)); PA(i-16:0/18:1(9Z)-O(12,13)); PA(i-16:0/18:2(10E,12Z)+=O(9)); PA(i-16:0/18:2(9Z,11E)+=O(13)); PA(i-16:0/18:3(10,12,15)-OH(9)); PA(i-16:0/18:3(9,11,15)-OH(13)); PA(i-16:0/20:3(5Z,11Z,14Z)-O(8,9)); PA(i-16:0/20:3(5Z,8Z,11Z)-O(14R,15S)); PA(i-16:0/20:3(5Z,8Z,14Z)-O(11S,12R)); PA(i-16:0/20:3(6,8,11)-OH(5)); PA(i-16:0/20:3(8Z,11Z,14Z)-2OH(5,6)); PA(i-16:0/20:3(8Z,11Z,14Z)-O(5,6)); PA(i-16:0/20:4(5E,8Z,12Z,14Z)-OH(11R)); PA(i-16:0/20:4(5Z,7E,11Z,14Z)-OH(9)); PA(i-16:0/20:4(5Z,8Z,10E,14Z)-OH(12S)); PA(i-16:0/20:4(5Z,8Z,11Z,13E)+=O(15)); PA(i-16:0/20:4(5Z,8Z,11Z,13E)-OH(15S)); PA(i-16:0/20:4(5Z,8Z,11Z,14Z)-OH(16R)); PA(i-16:0/20:4(5Z,8Z,11Z,14Z)-OH(17)); PA(i-16:0/20:4(5Z,8Z,11Z,14Z)-OH(18R)); PA(i-16:0/20:4(5Z,8Z,11Z,14Z)-OH(19S)); PA(i-16:0/20:4(5Z,8Z,11Z,14Z)-OH(20)); PA(i-16:0/20:4(6E,8Z,11Z,13E)-2OH(5S,15S)); PA(i-16:0/20:4(6E,8Z,11Z,14Z)+=O(5)); PA(i-16:0/20:4(6E,8Z,11Z,14Z)-OH(5S)); PA(i-16:0/20:4(6Z,8E,10E,14Z)-2OH(5S,12R)); PA(i-16:0/20:4(7E,9E,11Z,13E)-3OH(5S,6R,15S)); PA(i-16:0/20:4(8Z,11Z,14Z,17Z)-2OH(5S,6R)); PA(i-16:0/20:5(5Z,8Z,10E,14Z,17Z)-OH(12)); PA(i-16:0/20:5(5Z,8Z,11Z,14Z,16E)-OH(18)); PA(i-16:0/20:5(5Z,8Z,11Z,14Z,16E)-OH(18R)); PA(i-16:0/20:5(6E,8Z,11Z,14Z,17Z)-OH(5)); PA(i-16:0/20:5(7Z,9Z,11E,13E,17Z)-3OH(5,6,15)); PA(i-16:0/22:5(4Z,7Z,10Z,13Z,19Z)-O(16,17)); PA(i-16:0/22:6(4Z,7Z,10Z,12E,16Z,19Z)-OH(14)); PA(i-16:0/22:6(4Z,7Z,10Z,13E,15E,19Z)-OH(17)); PA(i-16:0/22:6(4Z,7Z,11E,13Z,15E,19Z)-2OH(10S,17)); PA(i-16:0/22:6(4Z,8Z,10Z,13Z,16Z,19Z)-OH(7)); PA(i-16:0/22:6(5Z,7Z,10Z,13Z,16Z,19Z)-OH(4)); PA(i-16:0/22:6(5Z,8E,10Z,13Z,15E,19Z)-2OH(7S, 17S)); PA(i-16:0/5-iso PGF2VI); PA(i-16:0/6 keto-PGF1alpha); PA(i-16:0/LTE4); PA(i-16:0/PGD1); PA(i-16:0/PGD2); PA(i-16:0/PGE1); PA(i-16:0/PGE2); PA(i-16:0/PGF1alpha); PA(i-16:0/PGF2alpha); PA(i-16:0/PGJ2); PA(i-16:0/TXB2); PA(i-17:0/18:1(12Z)-2OH(9,10)); PA(i-17:0/18:1(12Z)-O(9S,10R)); PA(i-17:0/18:1(9Z)-O(12,13)); PA(i-17:0/18:2(10E,12Z)+=O(9)); PA(i-17:0/18:2(9Z,11E)+=O(13)); PA(i-17:0/18:3(10,12,15)-OH(9)); PA(i-17:0/18:3(9,11,15)-OH(13)); PA(i-17:0/20:3(5Z,11Z,14Z)-O(8,9)); PA(i-17:0/20:3(5Z,8Z,11Z)-O(14R,15S)); PA(i-17:0/20:3(5Z,8Z,14Z)-O(11S,12R)); PA(i-17:0/20:3(6,8,11)-OH(5)); PA(i-17:0/20:3(8Z,11Z,14Z)-2OH(5,6)); PA(i-17:0/20:3(8Z,11Z,14Z)-O(5,6)); PA(i-17:0/20:4(5E,8Z,12Z,14Z)-OH(11R)); PA(i-17:0/20:4(5Z,7E,11Z,14Z)-OH(9)); PA(i-17:0/20:4(5Z,8Z,10E,14Z)-OH(12S)); PA(i-17:0/20:4(5Z,8Z,11Z,13E)+=O(15)); PA(i-17:0/20:4(5Z,8Z,11Z,13E)-OH(15S)); PA(i-17:0/20:4(5Z,8Z,11Z,14Z)-OH(16R)); PA(i-17:0/20:4(5Z,8Z,11Z,14Z)-OH(17)); PA(i-17:0/20:4(5Z,8Z,11Z,14Z)-OH(18R)); PA(i-17:0/20:4(5Z,8Z,11Z,14Z)-OH(19S)); PA(i-17:0/20:4(5Z,8Z,11Z,14Z)-OH(20)); PA(i-17:0/20:4(6E,8Z,11Z,13E)-2OH(5S,15S)); PA(i-17:0/20:4(6E,8Z,11Z,14Z)+=O(5)); PA(i-17:0/20:4(6E,8Z,11Z,14Z)-OH(5S)); PA(i-17:0/20:4(6Z,8E,10E,14Z)-2OH(5S,12R)); PA(i-17:0/20:4(7E,9E,11Z,13E)-3OH(5S,6R,15S)); PA(i-17:0/20:4(8Z,11Z,14Z,17Z)-2OH(5S,6R)); PA(i-17:0/20:5(5Z,8Z,10E,14Z,17Z)-OH(12)); PA(i-17:0/20:5(5Z,8Z,11Z,14Z,16E)-OH(18)); PA(i-17:0/20:5(5Z,8Z,11Z,14Z,16E)-OH(18R)); PA(i-17:0/20:5(6E,8Z,11Z,14Z,17Z)-OH(5)); PA(i-17:0/20:5(7Z,9Z,11E,13E,17Z)-3OH(5,6,15)); PA(i-17:0/22:5(4Z,7Z,10Z,13Z,19Z)-O(16,17)); PA(i-17:0/22:6(4Z,7Z,10Z,12E,16Z,19Z)-OH(14)); PA(i-17:0/22:6(4Z,7Z,10Z,13E,15E,19Z)-OH(17)); PA(i-17:0/22:6(4Z,7Z,11E,13Z,15E,19Z)-2OH(10S,17)); PA(i-17:0/22:6(5Z,7Z,10Z,13Z,16Z,19Z)-OH(4)); PA(i-17:0/22:6(5Z,8E,10Z,13Z,15E,19Z)-2OH(7S, 17S)); PA(i-17:0/5-iso PGF2VI); PA(i-17:0/6 keto-PGF1alpha); PA(i-17:0/LTE4); PA(i-17:0/PGD1); PA(i-17:0/PGD2); PA(i-17:0/PGE1); PA(i-17:0/PGE2); PA(i-17:0/PGF1alpha); PA(i-17:0/PGF2alpha); PA(i-17:0/PGJ2); PA(i-17:0/TXB2); PA(i-18:0/18:1(12Z)-2OH(9,10)); PA(i-18:0/18:1(12Z)-O(9S,10R)); PA(i-18:0/18:1(9Z)-O(12,13)); PA(i-18:0/18:2(10E,12Z)+=O(9)); PA(i-18:0/18:2(9Z,11E)+=O(13)); PA(i-18:0/18:3(10,12,15)-OH(9)); PA(i-18:0/18:3(9,11,15)-OH(13)); PA(i-18:0/20:3(5Z,11Z,14Z)-O(8,9)); PA(i-18:0/20:3(5Z,8Z,11Z)-O(14R,15S)); PA(i-18:0/20:3(5Z,8Z,14Z)-O(11S,12R)); PA(i-18:0/20:3(6,8,11)-OH(5)); PA(i-18:0/20:3(8Z,11Z,14Z)-2OH(5,6)); PA(i-18:0/20:3(8Z,11Z,14Z)-O(5,6)); PA(i-18:0/20:4(5E,8Z,12Z,14Z)-OH(11R)); PA(i-18:0/20:4(5Z,7E,11Z,14Z)-OH(9)); PA(i-18:0/20:4(5Z,8Z,10E,14Z)-OH(12S)); PA(i-18:0/20:4(5Z,8Z,11Z,13E)+=O(15)); PA(i-18:0/20:4(5Z,8Z,11Z,13E)-OH(15S)); PA(i-18:0/20:4(5Z,8Z,11Z,14Z)-OH(16R)); PA(i-18:0/20:4(5Z,8Z,11Z,14Z)-OH(17)); PA(i-18:0/20:4(5Z,8Z,11Z,14Z)-OH(18R)); PA(i-18:0/20:4(5Z,8Z,11Z,14Z)-OH(19S)); PA(i-18:0/20:4(5Z,8Z,11Z,14Z)-OH(20)); PA(i-18:0/20:4(6E,8Z,11Z,13E)-2OH(5S,15S)); PA(i-18:0/20:4(6E,8Z,11Z,14Z)+=O(5)); PA(i-18:0/20:4(6E,8Z,11Z,14Z)-OH(5S)); PA(i-18:0/20:4(6Z,8E,10E,14Z)-2OH(5S,12R)); PA(i-18:0/20:4(7E,9E,11Z,13E)-3OH(5S,6R,15S)); PA(i-18:0/20:4(8Z,11Z,14Z,17Z)-2OH(5S,6R)); PA(i-18:0/20:5(5Z,8Z,10E,14Z,17Z)-OH(12)); PA(i-18:0/20:5(5Z,8Z,11Z,14Z,16E)-OH(18)); PA(i-18:0/20:5(5Z,8Z,11Z,14Z,16E)-OH(18R)); PA(i-18:0/20:5(6E,8Z,11Z,14Z,17Z)-OH(5)); PA(i-18:0/20:5(7Z,9Z,11E,13E,17Z)-3OH(5,6,15)); PA(i-18:0/22:5(4Z,7Z,10Z,13Z,19Z)-O(16,17)); PA(i-18:0/22:6(4Z,7Z,10Z,12E,16Z,19Z)-OH(14)); PA(i-18:0/22:6(4Z,7Z,10Z,13E,15E,19Z)-OH(17)); PA(i-18:0/22:6(4Z,7Z,11E,13Z,15E,19Z)-2OH(10S,17)); PA(i-18:0/22:6(4Z,8Z,10Z,13Z,16Z,19Z)-OH(7)); PA(i-18:0/22:6(5Z,7Z,10Z,13Z,16Z,19Z)-OH(4)); PA(i-18:0/22:6(5Z,8E,10Z,13Z,15E,19Z)-2OH(7S, 17S)); PA(i-18:0/5-iso PGF2VI); PA(i-18:0/6 keto-PGF1alpha); PA(i-18:0/LTE4); PA(i-18:0/PGD1); PA(i-18:0/PGD2); PA(i-18:0/PGE1); PA(i-18:0/PGE2); PA(i-18:0/PGF1alpha); PA(i-18:0/PGF2alpha); PA(i-18:0/PGJ2); PA(i-18:0/TXB2); PA(i-19:0/18:1(12Z)-2OH(9,10)); PA(i-19:0/18:1(12Z)-O(9S,10R)); PA(i-19:0/18:1(9Z)-O(12,13)); PA(i-19:0/18:2(10E,12Z)+=O(9)); PA(i-19:0/18:2(9Z,11E)+=O(13)); PA(i-19:0/18:3(10,12,15)-OH(9)); PA(i-19:0/18:3(9,11,15)-OH(13)); PA(i-19:0/20:0); PA(i-19:0/20:3(5Z,11Z,14Z)-O(8,9)); PA(i-19:0/20:3(5Z,8Z,11Z)-O(14R,15S)); PA(i-19:0/20:3(5Z,8Z,14Z)-O(11S,12R)); PA(i-19:0/20:3(6,8,11)-OH(5)); PA(i-19:0/20:3(8Z,11Z,14Z)-2OH(5,6)); PA(i-19:0/20:3(8Z,11Z,14Z)-O(5,6)); PA(i-19:0/20:4(5E,8Z,12Z,14Z)-OH(11R)); PA(i-19:0/20:4(5Z,7E,11Z,14Z)-OH(9)); PA(i-19:0/20:4(5Z,8Z,10E,14Z)-OH(12S)); PA(i-19:0/20:4(5Z,8Z,11Z,13E)+=O(15)); PA(i-19:0/20:4(5Z,8Z,11Z,13E)-OH(15S)); PA(i-19:0/20:4(5Z,8Z,11Z,14Z)-OH(16R)); PA(i-19:0/20:4(5Z,8Z,11Z,14Z)-OH(17)); PA(i-19:0/20:4(5Z,8Z,11Z,14Z)-OH(18R)); PA(i-19:0/20:4(5Z,8Z,11Z,14Z)-OH(19S)); PA(i-19:0/20:4(5Z,8Z,11Z,14Z)-OH(20)); PA(i-19:0/20:4(6E,8Z,11Z,13E)-2OH(5S,15S)); PA(i-19:0/20:4(6E,8Z,11Z,14Z)+=O(5)); PA(i-19:0/20:4(6E,8Z,11Z,14Z)-OH(5S)); PA(i-19:0/20:4(6Z,8E,10E,14Z)-2OH(5S,12R)); PA(i-19:0/20:4(7E,9E,11Z,13E)-3OH(5S,6R,15S)); PA(i-19:0/20:4(8Z,11Z,14Z,17Z)-2OH(5S,6R)); PA(i-19:0/20:5(5Z,8Z,10E,14Z,17Z)-OH(12)); PA(i-19:0/20:5(5Z,8Z,11Z,14Z,16E)-OH(18)); PA(i-19:0/20:5(5Z,8Z,11Z,14Z,16E)-OH(18R)); PA(i-19:0/20:5(6E,8Z,11Z,14Z,17Z)-OH(5)); PA(i-19:0/20:5(7Z,9Z,11E,13E,17Z)-3OH(5,6,15)); PA(i-19:0/21:0); PA(i-19:0/22:0); PA(i-19:0/22:5(4Z,7Z,10Z,13Z,19Z)-O(16,17)); PA(i-19:0/22:6(4Z,7Z,10Z,12E,16Z,19Z)-OH(14)); PA(i-19:0/22:6(4Z,7Z,10Z,13E,15E,19Z)-OH(17)); PA(i-19:0/22:6(4Z,7Z,11E,13Z,15E,19Z)-2OH(10S,17)); PA(i-19:0/22:6(4Z,8Z,10Z,13Z,16Z,19Z)-OH(7)); PA(i-19:0/22:6(5Z,7Z,10Z,13Z,16Z,19Z)-OH(4)); PA(i-19:0/22:6(5Z,8E,10Z,13Z,15E,19Z)-2OH(7S, 17S)); PA(i-19:0/5-iso PGF2VI); PA(i-19:0/6 keto-PGF1alpha); PA(i-19:0/a-21:0); PA(i-19:0/a-25:0); PA(i-19:0/i-19:0); PA(i-19:0/i-20:0); PA(i-19:0/i-21:0); PA(i-19:0/i-22:0); PA(i-19:0/i-24:0); PA(i-19:0/LTE4); PA(i-19:0/PGD1); PA(i-19:0/PGD2); PA(i-19:0/PGE1); PA(i-19:0/PGE2); PA(i-19:0/PGF1alpha); PA(i-19:0/PGF2alpha); PA(i-19:0/PGJ2); PA(i-19:0/TXB2); PA(i-20:0/10:0); PA(i-20:0/12:0); PA(i-20:0/13:0); PA(i-20:0/14:0); PA(i-20:0/15:0); PA(i-20:0/16:0); PA(i-20:0/17:0); PA(i-20:0/18:0); PA(i-20:0/18:1(12Z)-2OH(9,10)); PA(i-20:0/18:1(12Z)-O(9S,10R)); PA(i-20:0/18:1(9Z)-O(12,13)); PA(i-20:0/18:2(10E,12Z)+=O(9)); PA(i-20:0/18:2(9Z,11E)+=O(13)); PA(i-20:0/18:3(10,12,15)-OH(9)); PA(i-20:0/18:3(9,11,15)-OH(13)); PA(i-20:0/19:0); PA(i-20:0/20:0); PA(i-20:0/20:3(5Z,11Z,14Z)-O(8,9)); PA(i-20:0/20:3(5Z,8Z,11Z)-O(14R,15S)); PA(i-20:0/20:3(5Z,8Z,14Z)-O(11S,12R)); PA(i-20:0/20:3(6,8,11)-OH(5)); PA(i-20:0/20:3(8Z,11Z,14Z)-2OH(5,6)); PA(i-20:0/20:3(8Z,11Z,14Z)-O(5,6)); PA(i-20:0/20:4(5E,8Z,12Z,14Z)-OH(11R)); PA(i-20:0/20:4(5Z,7E,11Z,14Z)-OH(9)); PA(i-20:0/20:4(5Z,8Z,10E,14Z)-OH(12S)); PA(i-20:0/20:4(5Z,8Z,11Z,13E)+=O(15)); PA(i-20:0/20:4(5Z,8Z,11Z,13E)-OH(15S)); PA(i-20:0/20:4(5Z,8Z,11Z,14Z)-OH(16R)); PA(i-20:0/20:4(5Z,8Z,11Z,14Z)-OH(17)); PA(i-20:0/20:4(5Z,8Z,11Z,14Z)-OH(18R)); PA(i-20:0/20:4(5Z,8Z,11Z,14Z)-OH(19S)); PA(i-20:0/20:4(5Z,8Z,11Z,14Z)-OH(20)); PA(i-20:0/20:4(6E,8Z,11Z,13E)-2OH(5S,15S)); PA(i-20:0/20:4(6E,8Z,11Z,14Z)+=O(5)); PA(i-20:0/20:4(6E,8Z,11Z,14Z)-OH(5S)); PA(i-20:0/20:4(6Z,8E,10E,14Z)-2OH(5S,12R)); PA(i-20:0/20:4(7E,9E,11Z,13E)-3OH(5S,6R,15S)); PA(i-20:0/20:4(8Z,11Z,14Z,17Z)-2OH(5S,6R)); PA(i-20:0/20:5(5Z,8Z,10E,14Z,17Z)-OH(12)); PA(i-20:0/20:5(5Z,8Z,11Z,14Z,16E)-OH(18)); PA(i-20:0/20:5(5Z,8Z,11Z,14Z,16E)-OH(18R)); PA(i-20:0/20:5(6E,8Z,11Z,14Z,17Z)-OH(5)); PA(i-20:0/20:5(7Z,9Z,11E,13E,17Z)-3OH(5,6,15)); PA(i-20:0/21:0); PA(i-20:0/22:0); PA(i-20:0/22:5(4Z,7Z,10Z,13Z,19Z)-O(16,17)); PA(i-20:0/22:6(4Z,7Z,10Z,12E,16Z,19Z)-OH(14)); PA(i-20:0/22:6(4Z,7Z,10Z,13E,15E,19Z)-OH(17)); PA(i-20:0/22:6(4Z,7Z,11E,13Z,15E,19Z)-2OH(10S,17)); PA(i-20:0/22:6(4Z,8Z,10Z,13Z,16Z,19Z)-OH(7)); PA(i-20:0/22:6(5Z,7Z,10Z,13Z,16Z,19Z)-OH(4)); PA(i-20:0/22:6(5Z,8E,10Z,13Z,15E,19Z)-2OH(7S, 17S)); PA(i-20:0/5-iso PGF2VI); PA(i-20:0/6 keto-PGF1alpha); PA(i-20:0/8:0); PA(i-20:0/a-13:0); PA(i-20:0/a-15:0); PA(i-20:0/a-17:0); PA(i-20:0/a-21:0); PA(i-20:0/a-25:0); PA(i-20:0/i-12:0); PA(i-20:0/i-13:0); PA(i-20:0/i-14:0); PA(i-20:0/i-15:0); PA(i-20:0/i-16:0); PA(i-20:0/i-17:0); PA(i-20:0/i-18:0); PA(i-20:0/i-19:0); PA(i-20:0/i-20:0); PA(i-20:0/i-21:0); PA(i-20:0/i-22:0); PA(i-20:0/i-24:0); PA(i-20:0/LTE4); PA(i-20:0/PGD1); PA(i-20:0/PGD2); PA(i-20:0/PGE1); PA(i-20:0/PGE2); PA(i-20:0/PGF1alpha); PA(i-20:0/PGF2alpha); PA(i-20:0/PGJ2); PA(i-20:0/TXB2); PA(i-21:0/10:0); PA(i-21:0/12:0); PA(i-21:0/13:0); PA(i-21:0/14:0); PA(i-21:0/15:0); PA(i-21:0/16:0); PA(i-21:0/17:0); PA(i-21:0/18:0); PA(i-21:0/18:1(12Z)-2OH(9,10)); PA(i-21:0/18:1(12Z)-O(9S,10R)); PA(i-21:0/18:1(9Z)-O(12,13)); PA(i-21:0/18:2(10E,12Z)+=O(9)); PA(i-21:0/18:2(9Z,11E)+=O(13)); PA(i-21:0/18:3(10,12,15)-OH(9)); PA(i-21:0/18:3(9,11,15)-OH(13)); PA(i-21:0/19:0); PA(i-21:0/20:0); PA(i-21:0/20:3(5Z,11Z,14Z)-O(8,9)); PA(i-21:0/20:3(5Z,8Z,11Z)-O(14R,15S)); PA(i-21:0/20:3(5Z,8Z,14Z)-O(11S,12R)); PA(i-21:0/20:3(6,8,11)-OH(5)); PA(i-21:0/20:3(8Z,11Z,14Z)-2OH(5,6)); PA(i-21:0/20:3(8Z,11Z,14Z)-O(5,6)); PA(i-21:0/20:4(5E,8Z,12Z,14Z)-OH(11R)); PA(i-21:0/20:4(5Z,7E,11Z,14Z)-OH(9)); PA(i-21:0/20:4(5Z,8Z,10E,14Z)-OH(12S)); PA(i-21:0/20:4(5Z,8Z,11Z,13E)+=O(15)); PA(i-21:0/20:4(5Z,8Z,11Z,13E)-OH(15S)); PA(i-21:0/20:4(5Z,8Z,11Z,14Z)-OH(16R)); PA(i-21:0/20:4(5Z,8Z,11Z,14Z)-OH(17)); PA(i-21:0/20:4(5Z,8Z,11Z,14Z)-OH(18R)); PA(i-21:0/20:4(5Z,8Z,11Z,14Z)-OH(19S)); PA(i-21:0/20:4(5Z,8Z,11Z,14Z)-OH(20)); PA(i-21:0/20:4(6E,8Z,11Z,13E)-2OH(5S,15S)); PA(i-21:0/20:4(6E,8Z,11Z,14Z)+=O(5)); PA(i-21:0/20:4(6E,8Z,11Z,14Z)-OH(5S)); PA(i-21:0/20:4(6Z,8E,10E,14Z)-2OH(5S,12R)); PA(i-21:0/20:4(7E,9E,11Z,13E)-3OH(5S,6R,15S)); PA(i-21:0/20:4(8Z,11Z,14Z,17Z)-2OH(5S,6R)); PA(i-21:0/20:5(5Z,8Z,10E,14Z,17Z)-OH(12)); PA(i-21:0/20:5(5Z,8Z,11Z,14Z,16E)-OH(18)); PA(i-21:0/20:5(5Z,8Z,11Z,14Z,16E)-OH(18R)); PA(i-21:0/20:5(6E,8Z,11Z,14Z,17Z)-OH(5)); PA(i-21:0/20:5(7Z,9Z,11E,13E,17Z)-3OH(5,6,15)); PA(i-21:0/21:0); PA(i-21:0/22:0); PA(i-21:0/22:5(4Z,7Z,10Z,13Z,19Z)-O(16,17)); PA(i-21:0/22:6(4Z,7Z,10Z,12E,16Z,19Z)-OH(14)); PA(i-21:0/22:6(4Z,7Z,10Z,13E,15E,19Z)-OH(17)); PA(i-21:0/22:6(4Z,7Z,11E,13Z,15E,19Z)-2OH(10S,17)); PA(i-21:0/22:6(4Z,8Z,10Z,13Z,16Z,19Z)-OH(7)); PA(i-21:0/22:6(5Z,7Z,10Z,13Z,16Z,19Z)-OH(4)); PA(i-21:0/22:6(5Z,8E,10Z,13Z,15E,19Z)-2OH(7S, 17S)); PA(i-21:0/5-iso PGF2VI); PA(i-21:0/6 keto-PGF1alpha)

## Gene Ontology
Component: cell part; membrane; membrane part; intrinsic to membrane; integral to membrane
Function: ion binding; cation binding; metal ion binding; binding; catalytic activity; hydrolase activity; nucleoside binding; purine nucleoside binding; adenyl nucleotide binding; adenyl ribonucleotide binding; atp binding; magnesium ion binding; transporter activity; substrate-specific transporter activity; hydrolase activity, acting on acid anhydrides; transmembrane transporter activity; substrate-specific transmembrane transporter activity; ion transmembrane transporter activity; lipid transporter activity; phospholipid transporter activity; phospholipid-translocating atpase activity; atpase activity, coupled to transmembrane movement of ions; atpase activity, coupled to transmembrane movement of ions, phosphorylative mechanism; hydrolase activity, acting on acid anhydrides, catalyzing transmembrane movement of substances
Process: metabolic process; nitrogen compound metabolic process; cellular nitrogen compound metabolic process; nucleobase, nucleoside, nucleotide and nucleic acid metabolic process; nucleobase, nucleoside and nucleotide metabolic process; nucleoside phosphate metabolic process; nucleotide metabolic process; purine nucleotide metabolic process; purine nucleotide biosynthetic process; purine nucleoside triphosphate biosynthetic process; purine ribonucleoside triphosphate biosynthetic process; establishment of localization; transport; lipid transport; phospholipid transport; atp biosynthetic process

## References
PMID 14702039, PMID 18669648, PMID 18187866, PMID 19413330, PMID 17525332, PMID 15772651, PMID 16959974, PMID 15533723